Lactobacillus plantarum strain MHO2.5 (Tjmoutinho/Lactobacillus): Streptomycin biosynthesis
Organism: Lactiplantibacillus plantarum
3 reactions and 4 genes.
The model file names no subsystems; reactions are grouped by the subsystem or pathway that their identifiers have in BiGG, VMH, KEGG or MetaCyc, so a group may be only a fragment of its pathway.

- H2O + Inositol 3-phosphate → Phosphate + L-Inositol in the cytosol. 1D-myo-Inositol 3-phosphate phosphohydrolase (EC 3.1.3.25), encoded by 1590_._337_._peg_._518.
- ATP + Streptomycin ⇌ ADP + Streptomycin 6-phosphate in the cytosol. ATP:streptomycin 6-phosphotransferase (EC 2.7.1.72), encoded by 1590_._337_._peg_._1861 or 1590_._337_._peg_._2831.
- ATP + D-Glucose ⇌ ADP + H+ + D-glucose-6-phosphate in the cytosol. ATP:D-glucose 6-phosphotransferase (EC 2.7.1.1, 2.7.1.2), encoded by 1590_._337_._peg_._21.